Fatty acid degradation in Prochlorococcus marinus (strain NATL1A)
Subsystem of Path2Models BMID000000141506, a genome-scale metabolic model of Prochlorococcus marinus (strain NATL1A). It holds 2 reactions and 2 genes.
The model assigns no subsystems; reactions are grouped by the KEGG pathway of their KEGG reaction, so a group may be only a fragment of its pathway. Arrows are two-way because the pipeline did not curate directions.

- H2O + aldehyde + NAD(+) <-> 2 H(+) + NADH(2-) + fatty acid anion in the intracellular. Aldehyde:NAD+ oxidoreductase (EC 1.2.1.3, 1.2.1.5), encoded by NATL1_04241.
- diphosphate(3-) + AMP + palmitoyl-CoA <-> palmitate + CoA + ATP in the intracellular. Palmitate:CoA ligase (AMP-forming) (EC 6.2.1.12, 6.2.1.3), encoded by NATL1_04541.